One subsystem of 2576376.3 (emmamglass/PATHGENN), a genome-scale metabolic model of Streptococcus sp. 1643: 16 reactions and 20 genes.
The model file names no subsystems; reactions are grouped by the subsystem or pathway that their identifiers have in BiGG, VMH, KEGG or MetaCyc, so a group may be only a fragment of its pathway.
Gene identifiers with a prefix, such as sor:SOR_0549, appear to be sequence matches in KEGG and can belong to other species.

1. N-Acetyl-D-glucosamine 6-phosphate 2-epimerase, EC 5.1.3.9
   N-Acetyl-D-glucosamine 6-phosphate <=> N-Acetylmannosamine 6-phosphate  (cytosol)
   Genes: sor:SOR_0549 or len:LEP3755_23670

2. rxn07474, EC 2.6.1.87, 2.6.1.92
   UDP-L-Ara4O + L-Glutamate <=> UDP-L-Ara4N + 2-Oxoglutarate  (cytosol)
   Genes: ded:DHBDCA_p2675

3. N-Acetylneuraminate pyruvate-lyase (N-acetyl-D-mannosamine-forming), EC 4.1.3.3
   5-acetamido-3,5-dideoxy-D-glycero-beta-D-galacto-non-2-ulopyranosonate <=> N-Acetyl-D-mannosamine + Pyruvate  (cytosol)
   Genes: std:SPPN_08165

4. UDP-N-acetylmuramate:NADP+ oxidoreductase, EC 1.1.1.158, 1.3.1.98
   NADP + UDP-MurNAc <=> NADPH + H+ + UDP-N-acetylglucosamine enolpyruvate  (cytosol)
   Genes: sor:SOR_0738

5. UDP-N-acetylmuramate:NADP+ oxidoreductase, EC 1.1.1.158, 1.3.1.98
   UDP-MurNAc + NAD <=> NADH + H+ + UDP-N-acetylglucosamine enolpyruvate  (cytosol)
   Genes: sor:SOR_0738

6. N-Acetyl-D-glucosamine-6-phosphate amidohydrolase, EC 3.5.1.25
   H2O + N-Acetyl-D-glucosamine 6-phosphate <=> Acetate + D-Glucosamine phosphate  (cytosol)
   Genes: sor:SOR_0167

7. Phosphoglucosamine Mutase, EC 5.4.2.10
   D-Glucosamine phosphate <=> D-Glucosamine1-phosphate  (cytosol)
   Genes: sor:SOR_0621

8. Glucosamine-1-Phosphate N-Acetyltransferase, EC 2.3.1.157
   D-Glucosamine1-phosphate + Acetyl-CoA => CoA + H+ + N-Acetyl-D-glucosamine1-phosphate  (cytosol)
   Genes: stv:V470_05160

9. Udp-N-Acetylglucosamine Diphosphorylase, EC 2.7.7.23
   UTP + N-Acetyl-D-glucosamine1-phosphate <=> PPi + UDP-N-acetylglucosamine  (cytosol)
   Genes: stv:V470_05160

10. Phosphoenolpyruvate:Udp-N-Acetyl-D-Glucosamine 1-Carboxyvinyl-Transferase, EC 2.5.1.7
   UDP-N-acetylglucosamine + Phosphoenolpyruvate => UDP-N-acetylglucosamine enolpyruvate + Phosphate  (cytosol)
   Genes: stv:V470_01220 or psim:KR76_13505 or stv:V470_05350

11. UDP-N-acetyl-D-glucosamine 2-epimerase, EC 5.1.3.14
   UDP-N-acetylglucosamine <=> UDP-N-acetyl-D-mannosamine  (cytosol)
   Genes: stv:V470_02930

12. Udp-N-Acetylglucosamine Hydro-Lyase (Inverting; Udp-2-Acetamido-2,6-Dideoxy-Beta-L-Arabino-Hexos-4-Ulose-Forming), EC 4.2.1.115
   UDP-N-acetylglucosamine => UDP-2-acetamido-2,6-dideoxy-beta-L-arabino-4-hexulose + H2O  (cytosol)
   Genes: gah:GAH_01467

13. D-Glucosamine-6-Phosphate Aminohydrolase (Ketol Isomerizing), EC 3.5.99.6
   H2O + D-Glucosamine phosphate <=> NH3 + 6-O-phosphonato-beta-D-fructofuranose  (cytosol)
   Genes: strn:SNAG_0674

14. CDP-4-dehydro-3,6-dideoxy-D-glucose:NAD+ 3-oxydoreductase, EC 1.17.1.1
   CDP-4-dehydro-3,6-dideoxy-D-glucose + H2O + NAD <=> CDP-4-dehydro-6-deoxy-D-glucose + NADH + H+  (cytosol)
   Genes: lfe:LAF_1034

15. CDP-4-dehydro-3,6-dideoxy-D-glucose:NADP+ 3-oxydoreductase, EC 1.17.1.1
   H2O + NADP + CDP-4-dehydro-3,6-dideoxy-D-glucose <=> NADPH + H+ + CDP-4-dehydro-6-deoxy-D-glucose  (cytosol)
   Genes: lfe:LAF_1034

16. chitobiose N-acetylglucosaminohydrolase, EC 3.2.1.52
   Chitobiose + H2O <=> 2 N-Acetyl-beta-D-glucosamine  (cytosol)
   Genes: sgw:D7D53_08765 or stv:V470_09445 or koa:H3L93_07785 or fbe:FF125_09250 or rmr:Rmar_0925

Subsystem: Amino sugar and nucleotide sugar metabolism